# Biosynthesis of secondary metabolites - Pseudomonas sp. Os17 (part 2 of 3)
KEGG pathway psos01110
Organism: Pseudomonas sp. Os17 (Prokaryotes > Bacteria > other Gammaproteobacteria > Pseudomonas)
Derived from the reference map by orthology, which does not show that the pathway is active here.

[Trehalose biosynthesis, D-glucose-1P => trehalose (module M00565, partly present)]
6. 1-alpha-D-[(1->4)-alpha-D-Glucosyl](n-1)-alpha-D-glucopyranoside <=> alpha,alpha-Trehalose. 1-alpha-D-[(1->4)-alpha-D-Glucosyl](n-1)-alpha-D-glucopyranoside + H2O <=> alpha,alpha-Trehalose + Maltodextrin (R11256, EC 3.2.1.141). Catalysed by maltooligosyltrehalose trehalohydrolase: POS17_3191.

[Ornithine-ammonia cycle (module M00978, partly present)]
1. Ammonia <=> L-Glutamine. ATP + L-Glutamate + Ammonia <=> ADP + Orthophosphate + L-Glutamine (R00253, EC 6.3.1.2). Catalysed by glutamine synthetase: glnA_2 (POS17_0377), glnA_1 (POS17_2218), POS17_2329, POS17_2471, POS17_2919, POS17_4559, POS17_5870, POS17_5872.
2. L-Glutamine <=> Carbamoyl phosphate. 2 ATP + L-Glutamine + HCO3- + H2O <=> 2 ADP + Orthophosphate + L-Glutamate + Carbamoyl phosphate (R00575, EC 6.3.5.5). Catalysed by carbamoyl-phosphate synthase large subunit: carB (POS17_0832); carbamoyl-phosphate synthase small subunit: carA (POS17_0831).
3. Carbamoyl phosphate <=> L-Citrulline. Carbamoyl phosphate + L-Ornithine <=> Orthophosphate + L-Citrulline (R01398, EC 2.1.3.3). Catalysed by ornithine carbamoyltransferase: arcB-1 (POS17_4702), POS17_4839.
4. L-Citrulline <=> N-(L-Arginino)succinate. ATP + L-Citrulline + L-Aspartate <=> AMP + Diphosphate + N-(L-Arginino)succinate (R01954, EC 6.3.4.5). Catalysed by argininosuccinate synthase: POS17_4829.
5. N-(L-Arginino)succinate <=> L-Arginine. N-(L-Arginino)succinate <=> Fumarate + L-Arginine (R01086, EC 4.3.2.1). Catalysed by argininosuccinate lyase: POS17_5960.
6. L-Arginine <=> CO2 + Ammonia. Reaction R13308. No gene is listed for this step.

[Pantothenate biosynthesis, valine/L-aspartate => pantothenate (module M00119, partly present)]
1. L-Valine <=> 3-Methyl-2-oxobutanoic acid. Reaction R01214 (POS17_2532), as in step 5 of module M00019.
2. 3-Methyl-2-oxobutanoic acid <=> 2-Dehydropantoate. 5,10-Methylenetetrahydrofolate + 3-Methyl-2-oxobutanoic acid + H2O <=> Tetrahydrofolate + 2-Dehydropantoate (R01226, EC 2.1.2.11). Catalysed by 3-methyl-2-oxobutanoate hydroxymethyltransferase: panB_2 (POS17_5244).
3. 2-Dehydropantoate <=> (R)-Pantoate. (R)-Pantoate + NADP+ <=> 2-Dehydropantoate + NADPH + H+ (R02472, EC 1.1.1.169). Catalysed by 2-dehydropantoate 2-reductase: panE_1 (POS17_3604), POS17_4345, POS17_4751.
4. New starting compound: L-Aspartate <=> beta-Alanine. Reaction R00489. No gene is listed for this step.
5. (R)-Pantoate + beta-Alanine <=> Pantothenate. ATP + (R)-Pantoate + beta-Alanine <=> AMP + Diphosphate + Pantothenate (R02473, EC 6.3.2.1). Catalysed by pantoate--beta-alanine ligase: panC (POS17_5245).

[C10-C20 isoprenoid biosynthesis, bacteria (module M00364, partly present)]
1. Dimethylallyl diphosphate + Isopentenyl diphosphate <=> Geranyl diphosphate. Dimethylallyl diphosphate + Isopentenyl diphosphate <=> Diphosphate + Geranyl diphosphate (R01658, EC 2.5.1.1). Catalysed by geranylgeranyl diphosphate synthase, type II: POS17_5456.
2. Geranyl diphosphate + Isopentenyl diphosphate <=> trans,trans-Farnesyl diphosphate. Geranyl diphosphate + Isopentenyl diphosphate <=> Diphosphate + trans,trans-Farnesyl diphosphate (R02003, EC 2.5.1.10). Catalysed by geranylgeranyl diphosphate synthase, type II: POS17_5456.
3. trans,trans-Farnesyl diphosphate + Isopentenyl diphosphate <=> Geranylgeranyl diphosphate. trans,trans-Farnesyl diphosphate + Isopentenyl diphosphate <=> Diphosphate + Geranylgeranyl diphosphate (R02061, EC 2.5.1.29). Catalysed by geranylgeranyl diphosphate synthase, type II: POS17_5456.

[Further reactions]
- 3-Oxo-OPC8-CoA <=> OPC6-CoA. OPC6-CoA + Acetyl-CoA <=> CoA + 3-Oxo-OPC8-CoA (R07891, EC 2.3.1.16). Catalysed by acetyl-CoA acyltransferase: fadA (POS17_1963), POS17_4406.
- 3-Oxo-OPC6-CoA <=> OPC4-CoA. OPC4-CoA + Acetyl-CoA <=> CoA + 3-Oxo-OPC6-CoA (R07895, EC 2.3.1.16). Catalysed by acetyl-CoA acyltransferase: fadA, POS17_4406.
- 3-Oxo-OPC4-CoA <=> (+)-7-Isojasmonic acid CoA. (+)-7-Isojasmonic acid CoA + Acetyl-CoA <=> CoA + 3-Oxo-OPC4-CoA (R07899, EC 2.3.1.16). Catalysed by acetyl-CoA acyltransferase: fadA, POS17_4406.
- Acetyl-CoA <=> Acetoacetyl-CoA. 2 Acetyl-CoA <=> CoA + Acetoacetyl-CoA (R00238, EC 2.3.1.16, 2.3.1.9). Catalysed by acetyl-CoA C-acetyltransferase: POS17_0697, POS17_1845, POS17_2305, POS17_2909, POS17_3071, POS17_3610, POS17_3796, POS17_5249; acetyl-CoA acyltransferase: fadA, POS17_4406.
- trans-Anhydromevalonate 5-phosphate <=> Isopentenyl phosphate. trans-Anhydromevalonate 5-phosphate <=> Isopentenyl phosphate + CO2 (R12895, EC 4.1.1.126). Catalysed by flavin prenyltransferase: POS17_5424.
- Chorismate <=> Isochorismate (R01717, EC 5.4.4.2). Catalysed by salicylate biosynthesis isochorismate synthase: pchA (POS17_3631).
- 1,4-Dihydroxy-2-naphthoyl-CoA <=> 1,4-Dihydroxy-2-naphthoate. 1,4-Dihydroxy-2-naphthoyl-CoA + H2O <=> 1,4-Dihydroxy-2-naphthoate + CoA (R07262, EC 3.1.2.28). Catalysed by 1,4-dihydroxy-2-naphthoyl-CoA hydrolase: POS17_1764.
- 2-Phosphoglycolate <=> Glycolate. 2-Phosphoglycolate + H2O <=> Glycolate + Orthophosphate (R01334, EC 3.1.3.18). Catalysed by phosphoglycolate phosphatase: POS17_0052, POS17_1803, POS17_5565.
- Glycolate + Oxygen <=> Glyoxylate + Hydrogen peroxide (R00475, EC 1.1.3.15). Catalysed by glycolate dehydrogenase FAD-linked subunit: POS17_2244; glycolate dehydrogenase FAD-binding subunit: glcE (POS17_2243); glycolate dehydrogenase iron-sulfur subunit: glcF (POS17_2242).
- Hydrogen peroxide <=> Oxygen. 2 Hydrogen peroxide <=> Oxygen + 2 H2O (R00009, EC 1.11.1.6). Catalysed by catalase: katE (POS17_0078), katB (POS17_5321), katA (POS17_5503).
- Glyoxylate + L-Glutamate <=> 2-Oxoglutarate + Glycine. Glycine + 2-Oxoglutarate <=> Glyoxylate + L-Glutamate (R00372, EC 2.6.1.-). Catalysed by 2-aminoadipate transaminase: POS17_4439.
- Glycine <=> L-Serine. 5,10-Methylenetetrahydrofolate + Glycine + H2O <=> Tetrahydrofolate + L-Serine (R00945, EC 2.1.2.1). Catalysed by glycine hydroxymethyltransferase: glyA_1 (POS17_5011), glyA (POS17_5310), glyA1 (POS17_5663).
- Hydroxypyruvate <=> D-Glycerate. D-Glycerate + NAD+ <=> Hydroxypyruvate + NADH + H+ (R01388, EC 1.1.1.29, 1.1.1.81). Catalysed by glycerate dehydrogenase: hprA (POS17_5084); glyoxylate/hydroxypyruvate/2-ketogluconate reductase: POS17_1008.
- Hydroxypyruvate <=> D-Glycerate. D-Glycerate + NADP+ <=> Hydroxypyruvate + NADPH + H+ (R01392, EC 1.1.1.79, 1.1.1.81). Catalysed by glyoxylate/hydroxypyruvate/2-ketogluconate reductase: POS17_1008.
- Glycine <=> Ammonia. Glycine + Tetrahydrofolate + NAD+ <=> 5,10-Methylenetetrahydrofolate + Ammonia + CO2 + NADH + H+ (R01221, EC 1.4.1.27). Catalysed by glycine cleavage system P protein (glycine dehydrogenase): POS17_4707, gcvP (POS17_5902); dihydrolipoyl dehydrogenase: lpdA_2 (POS17_0273), lpdA_1 (POS17_1741), POS17_2533; glycine cleavage system T protein (aminomethyltransferase): POS17_4709, gcvT (POS17_5905); glycine cleavage system H protein: gcvH2 (POS17_4706), POS17_5904.
- Demethylmenaquinol <=> Menaquinol. Demethylmenaquinol + S-Adenosyl-L-methionine <=> Menaquinol + S-Adenosyl-L-homocysteine (R09736, EC 2.1.1.163). Catalysed by demethylmenaquinone methyltransferase / 2-methoxy-6-polyprenyl-1,4-benzoquinol methylase: ubiE.
- 3,4-Dihydroxy-L-phenylalanine <=> 4,5-seco-Dopa. 3,4-Dihydroxy-L-phenylalanine + Oxygen <=> 4,5-seco-Dopa (R08836, EC 1.13.11.-). Catalysed by 4,5-DOPA dioxygenase extradiol: POS17_4326.
- D-Fructose 6-phosphate <=> D-Mannose 6-phosphate. D-Mannose 6-phosphate <=> D-Fructose 6-phosphate (R00772, EC 5.3.1.8). Catalysed by mannose-1-phosphate guanylyltransferase / mannose-6-phosphate isomerase: POS17_1019, POS17_4296.
- D-Mannose 6-phosphate <=> D-Mannose 1-phosphate (R01818, EC 5.4.2.8). Catalysed by phosphomannomutase / phosphoglucomutase: POS17_6011.
- D-Mannose 1-phosphate <=> GDP-mannose. GTP + D-Mannose 1-phosphate <=> Diphosphate + GDP-mannose (R00885, EC 2.7.7.13). Catalysed by mannose-1-phosphate guanylyltransferase / mannose-6-phosphate isomerase: POS17_1019, POS17_4296.
- Anthraniloyl-CoA <=> 2-Methylquinolin-4-ol. Anthraniloyl-CoA + 2 Malonyl-CoA <=> 2-Methylquinolin-4-ol + 3 CO2 + 3 CoA (R12049, EC 2.3.1.-). Catalysed by acyl carrier protein: POS17_0468, POS17_0469, acpP (POS17_1811), mmcB (POS17_3703).
- Indoleglycerol phosphate <=> Indole. Indoleglycerol phosphate <=> Indole + D-Glyceraldehyde 3-phosphate (R02340, EC 4.2.1.20). Catalysed by tryptophan synthase alpha chain: trpA; tryptophan synthase beta chain: POS17_0042.
- L-Methionine <=> S-Adenosyl-L-methionine. Orthophosphate + Diphosphate + S-Adenosyl-L-methionine <=> ATP + L-Methionine + H2O (R00177, EC 2.5.1.6). Catalysed by S-adenosylmethionine synthetase: POS17_5724.
- L-4-Hydroxyphenylglycine + L-Arginine + L-Serine <=> Nocardicin G. 5 ATP + 3 L-4-Hydroxyphenylglycine + L-Arginine + L-Serine + H2O <=> 5 AMP + 5 Diphosphate + Nocardicin G + L-4-Hydroxyphenylglycyl-L-arginine (R10880). Catalysed by MbtH protein: POS17_4265.
- Phosphoenolpyruvate <=> 3-Phosphonopyruvate (R00661, EC 5.4.2.9). Catalysed by phosphoenolpyruvate phosphomutase: aepX (POS17_2086).
- N6-Hydroxy-L-lysine <=> N6-Acetyl-N6-hydroxy-L-lysine. Acetyl-CoA + N6-Hydroxy-L-lysine <=> CoA + N6-Acetyl-N6-hydroxy-L-lysine (R03168, EC 2.3.1.102). Catalysed by acetyl CoA:N6-hydroxylysine acetyl transferase: T1E_1279 (POS17_4189).
- L-Arogenate <=> L-Phenylalanine. L-Arogenate <=> L-Phenylalanine + H2O + CO2 (R00691, EC 4.2.1.51, 4.2.1.91). Catalysed by cyclohexadienyl dehydratase: pheC; chorismate mutase / prephenate dehydratase: POS17_4388.
- 3-Dehydroshikimate <=> 3,4-Dihydroxybenzoate. 3-Dehydroshikimate <=> 3,4-Dihydroxybenzoate + H2O (R01627, EC 4.2.1.118). Catalysed by 3-dehydroshikimate dehydratase: POS17_5345.
- L-Glutamate + L-Cysteine => gamma-L-Glutamyl-L-cysteine. ATP + L-Glutamate + L-Cysteine <=> ADP + Orthophosphate + gamma-L-Glutamyl-L-cysteine (R00894, EC 6.3.2.2). Catalysed by glutamate---cysteine ligase: POS17_0278.
- trans,trans-Farnesyl diphosphate <=> di-trans,poly-cis-Undecaprenyl diphosphate. trans,trans-Farnesyl diphosphate + 8 Isopentenyl diphosphate <=> di-trans,poly-cis-Undecaprenyl diphosphate + 8 Diphosphate (R06447, EC 2.5.1.31). Catalysed by undecaprenyl diphosphate synthase: POS17_1184.
- trans,trans-Farnesyl diphosphate <=> all-trans-Octaprenyl diphosphate. trans,trans-Farnesyl diphosphate + 5 Isopentenyl diphosphate <=> all-trans-Octaprenyl diphosphate + 5 Diphosphate (R09248, EC 2.5.1.90). Catalysed by octaprenyl-diphosphate synthase: POS17_5293.
- Acyl-carrier protein + Malonyl-CoA <=> Malonyl-[acyl-carrier protein]. Malonyl-CoA + Acyl-carrier protein <=> CoA + Malonyl-[acyl-carrier protein] (R01626, EC 2.3.1.39). Catalysed by [acyl-carrier-protein] S-malonyltransferase: fabD (POS17_1809).
- Acetyl-CoA <=> Malonyl-CoA. ATP + Acetyl-CoA + HCO3- <=> ADP + Orthophosphate + Malonyl-CoA (R00742, EC 6.4.1.2). Catalysed by acetyl-CoA carboxylase, biotin carboxylase subunit: POS17_0663, accC (POS17_4618); acetyl-CoA carboxylase carboxyl transferase subunit alpha: accA (POS17_1196); acetyl-CoA carboxylase carboxyl transferase subunit beta: accD (POS17_2036); acetyl-CoA carboxylase biotin carboxyl carrier protein: POS17_0664, POS17_4619.
- Acetaldehyde <=> Acetate. Acetaldehyde + NAD+ + H2O <=> Acetate + NADH + H+ (R00710, EC 1.2.1.3). Catalysed by aldehyde dehydrogenase (NAD+): xylC (POS17_3603), POS17_3802; alcohol / (R,R)-butanediol / aldehyde dehydrogenase: adh (POS17_4168).
- Acetate <=> Acetyl-CoA. ATP + Acetate + CoA <=> AMP + Diphosphate + Acetyl-CoA (R00235, EC 6.2.1.1). Catalysed by acetyl-CoA synthetase: POS17_3073, acsA2 (POS17_4588), acsA_2 (POS17_5247).
- Propanoyl-CoA + Acetyl-CoA <=> 2-Methylacetoacetyl-CoA. Propanoyl-CoA + Acetyl-CoA <=> CoA + 2-Methylacetoacetyl-CoA (R00927, EC 2.3.1.16). Catalysed by acetyl-CoA acyltransferase: fadA, POS17_4406.
- cis-beta-D-Glucosyl-2-hydroxycinnamate <=> cis-2-Hydroxycinnamate. cis-beta-D-Glucosyl-2-hydroxycinnamate + H2O <=> cis-2-Hydroxycinnamate + D-Glucose (R04998, EC 3.2.1.21). Catalysed by beta-glucosidase: bglX (POS17_1372).
- Acetaldehyde <=> Acetate. Acetaldehyde + NADP+ + H2O <=> Acetate + NADPH + H+ (R00711, EC 1.2.1.-). Catalysed by aldehyde dehydrogenase: POS17_2171, aldA (POS17_5427).
- Malonyl-CoA <=> Dodecanoyl-[acyl-carrier protein]. Malonyl-CoA + Acetyl-CoA <=> Dodecanoyl-[acyl-carrier protein] (R11671). Catalysed by 3-oxoacyl-[acyl-carrier protein] reductase: fabG (POS17_0453), fabG (POS17_0696), POS17_1384, POS17_1385, fabG (POS17_1810), fabG (POS17_1857), POS17_2853, POS17_2907, mitF (POS17_3677), fabG (POS17_3801), fabG (POS17_4818); enoyl-[acyl-carrier protein] reductase I: fabI (POS17_2765); [acyl-carrier-protein] S-malonyltransferase: fabD.
- 4-Hydroxybenzoyl-CoA <=> 4-Hydroxybenzoate. 4-Hydroxybenzoyl-CoA + H2O <=> 4-Hydroxybenzoate + CoA (R01301, EC 3.1.2.23). Catalysed by 4-hydroxybenzoyl-CoA thioesterase: ybgC (POS17_4737).
- L-Aspartate <=> Oxaloacetate. L-Aspartate + 2-Oxoglutarate <=> Oxaloacetate + L-Glutamate (R00355, EC 2.6.1.1). Catalysed by aspartate aminotransferase: POS17_2083; aspartate aminotransferase: POS17_1629.
- Oxaloacetate <=> Phosphoenolpyruvate. ATP + Oxaloacetate <=> ADP + Phosphoenolpyruvate + CO2 (R00341, EC 4.1.1.49). Catalysed by phosphoenolpyruvate carboxykinase (ATP): POS17_0289.
- Pyruvate <=> Phosphoenolpyruvate. ATP + Pyruvate + H2O <=> AMP + Phosphoenolpyruvate + Orthophosphate (R00199, EC 2.7.9.2). Catalysed by pyruvate, water dikinase: ppsA (POS17_1877).
- Pyruvate <=> Phosphoenolpyruvate. ATP + Pyruvate <=> ADP + Phosphoenolpyruvate (R00200, EC 2.7.1.40). Catalysed by pyruvate kinase: POS17_1718, POS17_4773.
- Pyruvate <=> Acetyl-CoA. Pyruvate + CoA + NAD+ <=> Acetyl-CoA + CO2 + NADH + H+ (R00209, EC 1.2.1.104). Catalysed by pyruvate dehydrogenase E1 component: aceE (POS17_0502); dihydrolipoyl dehydrogenase: lpdA_2, lpdA_1, POS17_2533; pyruvate dehydrogenase E2 component (dihydrolipoyllysine-residue acetyltransferase): aceF (POS17_0501), POS17_2115.
- 4-Coumarate <=> 4-Hydroxystyrene. 4-Coumarate <=> 4-Hydroxystyrene + CO2 (R02952, EC 4.1.1.102). Catalysed by flavin prenyltransferase: POS17_5424.
- Feruloyl-CoA <=> 4-Hydroxy-3-methoxyphenyl-beta-hydroxypropanoyl-CoA. Feruloyl-CoA + H2O <=> 4-Hydroxy-3-methoxyphenyl-beta-hydroxypropanoyl-CoA (R05772, EC 4.1.2.61). Catalysed by feruloyl-CoA hydratase/lyase: paaG (POS17_3613).
- 4-Hydroxy-3-methoxyphenyl-beta-hydroxypropanoyl-CoA <=> 4-Hydroxy-3-methoxy-benzaldehyde. 4-Hydroxy-3-methoxyphenyl-beta-hydroxypropanoyl-CoA <=> 4-Hydroxy-3-methoxy-benzaldehyde + Acetyl-CoA (R05773, EC 4.1.2.61). Catalysed by feruloyl-CoA hydratase/lyase: paaG.
- Sinapyl alcohol <=> Syringyl lignin (R03919, EC 1.11.1.21). Catalysed by catalase-peroxidase: POS17_2680.
- Dopamine <=> 3,4-Dihydroxyphenylacetaldehyde. Dopamine + H2O + Oxygen <=> 3,4-Dihydroxyphenylacetaldehyde + Ammonia + Hydrogen peroxide (R04300, EC 1.4.3.4). Catalysed by monoamine oxidase: POS17_1405.
- L-Tyrosine <=> 3-(4-Hydroxyphenyl)pyruvate. L-Tyrosine + 2-Oxoglutarate <=> 3-(4-Hydroxyphenyl)pyruvate + L-Glutamate (R00734, EC 2.6.1.1, 2.6.1.57, 2.6.1.9). Catalysed by aspartate aminotransferase: POS17_2083; aspartate aminotransferase: POS17_1629; histidinol-phosphate aminotransferase: POS17_0936, hisC_2; aromatic-amino-acid transaminase: POS17_2015.
- Coniferyl alcohol <=> Guaiacyl lignin (R02596, EC 1.11.1.21). Catalysed by catalase-peroxidase: POS17_2680.
- 4-Coumaryl alcohol <=> p-Hydroxyphenyl lignin (R04007, EC 1.11.1.21). Catalysed by catalase-peroxidase: POS17_2680.
- Dimethylallyl diphosphate <=> tRNA containing 6-isopentenyladenosine. Dimethylallyl diphosphate + tRNA adenine <=> Diphosphate + tRNA containing 6-isopentenyladenosine (R01122, EC 2.5.1.75). Catalysed by tRNA dimethylallyltransferase: miaA (POS17_0558).
- Dimethylallyl diphosphate <=> 1-Hydroxy-2-methyl-2-butenyl 4-diphosphate. Dimethylallyl diphosphate + 2 Oxidized ferredoxin + H2O <=> 1-Hydroxy-2-methyl-2-butenyl 4-diphosphate + 2 Reduced ferredoxin + 2 H+ (R08210, EC 1.17.7.4). Catalysed by 4-hydroxy-3-methylbut-2-en-1-yl diphosphate reductase: ispH.
- Menaquinone <=> Menaquinol. Menaquinone + H+ + NADH <=> Menaquinol + NAD+ (R02964, EC 1.6.5.2). Catalysed by NAD(P)H dehydrogenase (quinone): POS17_0754, POS17_2712, POS17_3508; NAD(P)H dehydrogenase (quinone): wrbA (POS17_4529).
- 2,3-Dihydroxybenzoate <=> Enterochelin. 6 ATP + 3 2,3-Dihydroxybenzoate + 3 L-Serine <=> Enterochelin + 6 AMP + 6 Diphosphate (R07644, EC 6.3.2.14). Catalysed by enterobactin synthetase component D / holo-[acyl-carrier protein] synthase: pcpS (POS17_4544).
- Isochorismate <=> Salicylate. Isochorismate <=> Salicylate + Pyruvate (R06602, EC 4.2.99.21). Catalysed by isochorismate pyruvate lyase: POS17_0346, POS17_3632.
- Phylloquinol <=> Phylloquinone. Phylloquinone + NADH + H+ <=> Phylloquinol + NAD+ (R03816, EC 1.6.5.2). Catalysed by NAD(P)H dehydrogenase (quinone): POS17_0754, POS17_2712, POS17_3508; NAD(P)H dehydrogenase (quinone): wrbA.
- L-Valine <=> 3-Methyl-2-oxobutanoic acid. L-Valine + Pyruvate <=> 3-Methyl-2-oxobutanoic acid + L-Alanine (R01215, EC 2.6.1.66). Catalysed by alanine-synthesizing transaminase: POS17_4323.
- L-Valine <=> 3-Methyl-2-oxobutanoic acid. L-Valine + H2O + NAD+ <=> 3-Methyl-2-oxobutanoic acid + Ammonia + NADH + H+ (R01434, EC 1.4.1.9). Catalysed by leucine dehydrogenase: ldh (POS17_0979).
- L-Isoleucine <=> (S)-3-Methyl-2-oxopentanoic acid. L-Isoleucine + NAD+ + H2O <=> (S)-3-Methyl-2-oxopentanoic acid + Ammonia + NADH + H+ (R02196, EC 1.4.1.9). Catalysed by leucine dehydrogenase: ldh.
- 2-Oxoglutarate <=> Succinyl-CoA. 2-Oxoglutarate + CoA + NAD+ <=> Succinyl-CoA + CO2 + NADH + H+ (R08549, EC 1.2.1.105). Catalysed by 2-oxoglutarate dehydrogenase E1 component: sucA (POS17_1739); dihydrolipoyl dehydrogenase: lpdA_2, lpdA_1, POS17_2533; 2-oxoglutarate dehydrogenase E2 component (dihydrolipoamide succinyltransferase): POS17_1740.
- L-Glutamate <=> 2-Oxoglutarate. 2 L-Glutamate + NADP+ <=> L-Glutamine + 2-Oxoglutarate + NADPH + H+ (R00114, EC 1.4.1.13). Catalysed by glutamate synthase (NADPH) large chain: gltB (POS17_0445); glutamate synthase (NADPH) small chain: gltD (POS17_0446).
- L-Glutamate <=> L-Glutamyl 5-phosphate. ATP + L-Glutamate <=> ADP + L-Glutamyl 5-phosphate (R00239, EC 2.7.2.11). Catalysed by glutamate 5-kinase: POS17_5289.
- L-Glutamate <=> N-Acetyl-L-glutamate. Acetyl-CoA + L-Glutamate <=> CoA + N-Acetyl-L-glutamate (R00259, EC 2.3.1.1). Catalysed by glutamate N-acetyltransferase / amino-acid N-acetyltransferase: argJ (POS17_4755); amino-acid N-acetyltransferase: POS17_5883.
- N-Acetyl-L-glutamate <=> N-Acetyl-L-glutamate 5-phosphate. ATP + N-Acetyl-L-glutamate <=> ADP + N-Acetyl-L-glutamate 5-phosphate (R02649, EC 2.7.2.8). Catalysed by acetylglutamate kinase: POS17_6012.
- L-Glutamate + L-Aspartate 4-semialdehyde <=> 2-Oxoglutarate + L-2,4-Diaminobutanoate (R06977, EC 2.6.1.76). Catalysed by diaminobutyrate-2-oxoglutarate transaminase: POS17_4266.
- Uroporphyrinogen I <=> Coproporphyrinogen I. Uroporphyrinogen I <=> Coproporphyrinogen I + 4 CO2 (R04972, EC 4.1.1.37). Catalysed by uroporphyrinogen decarboxylase: hemE.
- Protoporphyrin <=> Magnesium protoporphyrin. ATP + Protoporphyrin + Magnesium cation + H2O <=> ADP + Orthophosphate + Magnesium protoporphyrin + 2 H+ (R03877, EC 6.6.1.1). Catalysed by magnesium chelatase subunit I: POS17_3807.
- Heme <=> Heme O. Heme + H2O + trans,trans-Farnesyl diphosphate <=> Heme O + Diphosphate (R07411, EC 2.5.1.141). Catalysed by heme o synthase: POS17_0073, POS17_5015.
- Heme O <=> Heme A. Heme O + H2O + 2 Acceptor <=> Heme A + 2 Reduced acceptor (R07412, EC 1.17.99.9). Catalysed by heme a synthase: POS17_0072.
- Heme <=> Biliverdin-IX-delta. Heme + 3 Reduced acceptor + 3 Oxygen <=> Biliverdin-IX-delta + CO + Fe2+ + 3 Acceptor + 3 H2O (R11816, EC 1.14.99.58). Catalysed by heme oxygenase (biliverdin-IX-beta and delta-forming): hemO (POS17_4695); heme oxygenase (biliverdin-IX-beta and delta-forming): POS17_4817.
- 3-Phospho-D-glycerate <=> 3-Phospho-D-glyceroyl phosphate. ATP + 3-Phospho-D-glycerate <=> ADP + 3-Phospho-D-glyceroyl phosphate (R01512, EC 2.7.2.3). Catalysed by phosphoglycerate kinase: pgk (POS17_5720).
- 3-Phospho-D-glycerate <=> 3-Phosphonooxypyruvate. 3-Phospho-D-glycerate + NAD+ <=> 3-Phosphonooxypyruvate + NADH + H+ (R01513, EC 1.1.1.95). Catalysed by D-3-phosphoglycerate dehydrogenase / 2-oxoglutarate reductase: serA (POS17_5855).
- Glycine <=> Hydrogen cyanide. Glycine + 2 Acceptor <=> Hydrogen cyanide + CO2 + 2 Reduced acceptor (R05704, EC 1.4.99.5). Catalysed by hydrogen cyanide synthase HcnA: hcnA (POS17_2580); hydrogen cyanide synthase HcnB: hcnB (POS17_2581); hydrogen cyanide synthase HcnC: hcnC (POS17_2582).
- L-Serine <=> Pyruvate. L-Serine <=> Pyruvate + Ammonia (R00220, EC 4.3.1.17, 4.3.1.19). Catalysed by L-serine dehydratase: POS17_0986, tdcG (POS17_4708), POS17_5697; threonine dehydratase: ilvA_1 (POS17_3101), POS17_3519, POS17_5849.
- L-Serine <=> O-Phospho-L-serine. O-Phospho-L-serine + H2O <=> L-Serine + Orthophosphate (R00582, EC 3.1.3.3). Catalysed by phosphoserine phosphatase: POS17_0544; phosphoserine / homoserine phosphotransferase: thrH.
- O-Phospho-L-serine <=> 3-Phosphonooxypyruvate. O-Phospho-L-serine + 2-Oxoglutarate <=> 3-Phosphonooxypyruvate + L-Glutamate (R04173, EC 2.6.1.52). Catalysed by phosphoserine aminotransferase: serC (POS17_4389).
- L-Cystathionine <=> L-Cysteine. L-Cystathionine + H2O <=> L-Cysteine + Ammonia + 2-Oxobutanoate (R01001, EC 4.4.1.1). Catalysed by cystathionine gamma-lyase: SVEN_6204 (POS17_3702).
- L-Cystathionine <=> L-Homocysteine. L-Cystathionine + H2O <=> L-Homocysteine + Ammonia + Pyruvate (R01286, EC 4.4.1.13). Catalysed by cysteine-S-conjugate beta-lyase: POS17_3598.
- L-Homocysteine <=> L-Methionine. 5-Methyltetrahydrofolate + L-Homocysteine <=> Tetrahydrofolate + L-Methionine (R00946, EC 2.1.1.13). Catalysed by 5-methyltetrahydrofolate--homocysteine methyltransferase: metH (POS17_3817).
- 2-(2'-Methylthio)ethylmalic acid <=> 3-(2'-Methylthio)ethylmalic acid (R08620, EC 4.2.1.170). Catalysed by 3-isopropylmalate/(R)-2-methylmalate dehydratase large subunit: leuC.
- 2-Oxo-5-methylthiopentanoic acid <=> Homomethionine. 2-Oxo-5-methylthiopentanoic acid + L-Amino acid <=> Homomethionine + 2-Oxo acid (R08622, EC 2.6.1.-). Catalysed by branched-chain amino acid aminotransferase: POS17_2532.
- L-Homocysteine <=> L-Methionine. 5-Methyltetrahydropteroyltri-L-glutamate + L-Homocysteine <=> Tetrahydropteroyltri-L-glutamate + L-Methionine (R04405, EC 2.1.1.14). Catalysed by 5-methyltetrahydropteroyltriglutamate--homocysteine methyltransferase: POS17_4866.
- D-Glycerate <=> 2-Phospho-D-glycerate. D-Glycerate + ATP <=> 2-Phospho-D-glycerate + ADP (R08572, EC 2.7.1.165). Catalysed by glycerate 2-kinase: glxK (POS17_3359); glycerate 2-kinase: POS17_1719.
- 2-Phospho-D-glycerate <=> Phosphoenolpyruvate. 2-Phospho-D-glycerate <=> Phosphoenolpyruvate + H2O (R00658, EC 4.2.1.11). Catalysed by enolase 1/2/3: eno (POS17_1201).
- 2-Phospho-D-glycerate <=> 3-Phospho-D-glycerate (R01518, EC 5.4.2.12). Catalysed by 2,3-bisphosphoglycerate-independent phosphoglycerate mutase: POS17_0366.
- Ammonia <=> Carbamoyl phosphate. ATP + Ammonia + HCO3- <=> ADP + Carbamoyl phosphate + H2O (R00150, EC 2.7.2.2). Catalysed by carbamate kinase: arcC-2 (POS17_4703).
- Ammonia <=> L-Glutamine. L-Glutamine + H2O <=> L-Glutamate + Ammonia (R00256, EC 3.5.1.2, 3.5.1.38, 6.3.5.5). Catalysed by glutaminase: POS17_3166; carbamoyl-phosphate synthase large subunit: carB; carbamoyl-phosphate synthase small subunit: carA; glutamin-(asparagin-)ase: ansB (POS17_2054).
- L-Proline <=> (S)-1-Pyrroline-5-carboxylate. L-Proline + NAD+ <=> (S)-1-Pyrroline-5-carboxylate + NADH + H+ (R01248, EC 1.5.1.2). Catalysed by pyrroline-5-carboxylate reductase: POS17_5785.
- L-Proline <=> (S)-1-Pyrroline-5-carboxylate. L-Proline + NADP+ <=> (S)-1-Pyrroline-5-carboxylate + NADPH + H+ (R01251, EC 1.5.1.2). Catalysed by pyrroline-5-carboxylate reductase: POS17_5785.
- L-Proline <=> (S)-1-Pyrroline-5-carboxylate. L-Proline + Quinone <=> (S)-1-Pyrroline-5-carboxylate + Hydroquinone (R01253, EC 1.5.5.2). Catalysed by RHH-type transcriptional regulator, proline utilization regulon repressor / proline dehydrogenase / delta 1-pyrroline-5-carboxylate dehydrogenase: putA (POS17_0487).
- ATP + Glycerol <=> ADP + sn-Glycerol 3-phosphate (R00847, EC 2.7.1.30). Catalysed by glycerol kinase: POS17_0492, glpK (POS17_4844).
- Links D-Glyceraldehyde and D-Glycerate. D-Glyceraldehyde + NAD+ + H2O <=> D-Glycerate + NADH + H+ (R01752, EC 1.2.1.3). Catalysed by aldehyde dehydrogenase (NAD+): xylC, POS17_3802.
- Links Triacylglycerol and 1,2-Diacyl-sn-glycerol. Triacylglycerol + H2O <=> 1,2-Diacyl-sn-glycerol + Fatty acid (R02250, EC 3.1.1.3). Catalysed by triacylglycerol lipase: POS17_0610.
- CDP-diacylglycerol <=> Phosphatidylserine. CDP-diacylglycerol + L-Serine <=> CMP + Phosphatidylserine (R01800, EC 2.7.8.8). Catalysed by CDP-diacylglycerol---serine O-phosphatidyltransferase: pssA (POS17_2810); CDP-diacylglycerol---serine O-phosphatidyltransferase: POS17_5219.
- Phosphatidylserine <=> Phosphatidylethanolamine. Phosphatidylserine <=> Phosphatidylethanolamine + CO2 (R02055, EC 4.1.1.65). Catalysed by phosphatidylserine decarboxylase: POS17_0545.
- Phosphatidate <=> CDP-diacylglycerol. CTP + Phosphatidate <=> Diphosphate + CDP-diacylglycerol (R01799, EC 2.7.7.41). Catalysed by phosphatidate cytidylyltransferase: POS17_1185, POS17_6162.
- CDP-diacylglycerol <=> Phosphatidylcholine. CDP-diacylglycerol + Choline <=> CMP + Phosphatidylcholine (R05794, EC 2.7.8.24). Catalysed by phosphatidylcholine synthase: POS17_4149.
- Phosphatidate <=> 1-Acyl-sn-glycerol 3-phosphate. Phosphatidate + CoA <=> 1-Acyl-sn-glycerol 3-phosphate + Acyl-CoA (R02241, EC 2.3.1.51). Catalysed by 1-acyl-sn-glycerol-3-phosphate acyltransferase: POS17_0015, POS17_1849.
- 1,2-Diacyl-sn-glycerol <=> Phosphatidate. ATP + 1,2-Diacyl-sn-glycerol <=> ADP + Phosphatidate (R02240, EC 2.7.1.107). Catalysed by diacylglycerol kinase (ATP): POS17_1262.
- ADP <=> ATP. ATP + NDP <=> ADP + Nucleoside triphosphate (R00331, EC 2.7.4.6). Catalysed by nucleoside-diphosphate kinase: ndk (POS17_4937).
- L-Glutamate 5-semialdehyde <=> L-Glutamyl 5-phosphate. L-Glutamate 5-semialdehyde + Orthophosphate + NADP+ <=> L-Glutamyl 5-phosphate + NADPH + H+ (R03313, EC 1.2.1.41). Catalysed by glutamate-5-semialdehyde dehydrogenase: proA (POS17_5414).
- N-Acetyl-L-glutamate 5-semialdehyde <=> N-Acetyl-L-glutamate 5-phosphate. N-Acetyl-L-glutamate 5-semialdehyde + Orthophosphate + NADP+ <=> N-Acetyl-L-glutamate 5-phosphate + NADPH + H+ (R03443, EC 1.2.1.38). Catalysed by N-acetyl-gamma-glutamyl-phosphate reductase: argC (POS17_5551).
- L-Ornithine <=> Putrescine. L-Ornithine <=> Putrescine + CO2 (R00670, EC 4.1.1.17). Catalysed by ornithine decarboxylase: speC (POS17_0870).
- L-Ornithine <=> L-Proline. L-Ornithine <=> L-Proline + Ammonia (R00671, EC 4.3.1.12). Catalysed by ornithine cyclodeaminase: POS17_3783.
- sn-Glycerol 3-phosphate <=> Glycerone phosphate. sn-Glycerol 3-phosphate + NAD+ <=> Glycerone phosphate + NADH + H+ (R00842, EC 1.1.1.94). Catalysed by glycerol-3-phosphate dehydrogenase (NAD(P)+): gpsA (POS17_1760).
- sn-Glycerol 3-phosphate <=> Glycerone phosphate. sn-Glycerol 3-phosphate + NADP+ <=> Glycerone phosphate + NADPH + H+ (R00844, EC 1.1.1.94). Catalysed by glycerol-3-phosphate dehydrogenase (NAD(P)+): gpsA.
- sn-Glycerol 3-phosphate <=> Glycerone phosphate. sn-Glycerol 3-phosphate + FAD <=> Glycerone phosphate + FADH2 (R00848, EC 1.1.5.3). Catalysed by glycerol-3-phosphate dehydrogenase: POS17_0494, POS17_3283, glpD (POS17_4846).
